One subsystem of iJM658 (Fxe/biomodels), a genome-scale metabolic model of an organism or community that the file does not name: 11 reactions and 6 genes.

- 3 H2O + GTP → FOR + D6RP5P + PPi + 2 H in the cytosol. Riboflavin biosynthesis protein ribBA, encoded by CgS9114_06530.
- D6RP5P + H2O + H → A6RP5P + NH3 in the cytosol. diaminohydroxyphosphoribosylaminopyrimidine deaminase (ribD), encoded by CgS9114_06520.
- A6RP5P + H + NADPH → A6RP5P2 + NADP in the cytosol. 5-amino-6-(5-phosphoribosylamino)uracil reductase (ribD), encoded by CgS9114_06520.
- A6RP5P2 + H2O → 4R5AU + PI in the cytosol. 5-amino-6-(5-phosphoribitylamino)uracil phosphatase, no gene assigned.
- 4R5AU + DB4P → PI + 2 H2O + H + D8RL in the cytosol. 6,7-dimethyl-8-ribityllumazine synthase (ribH), encoded by CgS9114_06535.
- 2 H + 2 D8RL → 4R5AU + RIBFLAV in the cytosol. riboflavin synthase (ribE), encoded by CgS9114_06525.
- RIBFLAV + ATP → H + FMN + ADP in the cytosol. riboflavin kinase / FMN adenylyltransferase (ribF), encoded by CgS9114_11432.
- H + FMN + NADPH → NADP + FMNH2 in the cytosol. FMN reductase, encoded by CgS9114_06290.
- FMN + H + ATP → FAD + PPi in the cytosol. riboflavin kinase / FMN adenylyltransferase (ribF), encoded by CgS9114_11432.
- H + FMN + NADH → NAD + FMNH2 in the cytosol. FMNH2:NAD+ oxidoreductase, encoded by CgS9114_06290.
- RL5P → FOR + DB4P + H in the cytosol. 3,4-dihydroxy 2-butanone 4-phosphate synthase (ribBA), encoded by CgS9114_06530.

Subsystem: Riboflavin metabolism